One subsystem of Hyphomicrobium-nitrativorans (paromita98/RECONSTRUCTION-OF-GENOME-SCALE-METABOLIC-MODEL), a genome-scale metabolic model of Hyphomicrobium nitrativorans: 3 reactions and 3 genes.

1. 3-oxoadipate:NAD+ oxidoreductase, EC 1.3.1.32
   H+ + NADH + Maleylacetate -> NAD + 3-Oxoadipate  (cytosol)
   Genes: NC_022997_1_1481145_1479736 or NC_022997_1_2173845_2172439 or NC_022997_1_2652127_2653641

2. 3-oxoadipate:NADP+ oxidoreductase, EC 1.3.1.32
   H+ + NADPH + Maleylacetate -> NADP + 3-Oxoadipate  (cytosol)
   Genes: NC_022997_1_1481145_1479736 or NC_022997_1_2173845_2172439 or NC_022997_1_2652127_2653641

3. maleylacetate reductase, EC 1.3.1.32
   H+ + NADH + 5-Methylmaleylacetate -> NAD + 2-Methyl-3-oxoadipate  (cytosol)
   Genes: NC_022997_1_1481145_1479736 or NC_022997_1_2173845_2172439 or NC_022997_1_2652127_2653641

Genes: NC_022997_1_1481145_1479736, NC_022997_1_2173845_2172439, NC_022997_1_2652127_2653641

Subsystem: gamma-resorcylate degradation II